A KEGG organism pathway
Organism: Cutibacterium acnes KPA171202 (Prokaryotes > Bacteria > Actinomycetota > Cutibacterium)
Projected from a reference pathway through KEGG orthologs, so not all of it need apply to this organism.

Reaction sequence 1 (genes listed for only part of it)
(1) Pyruvate => (S)-2-Acetolactate. (S)-2-Acetolactate + CO2 <=> 2 Pyruvate (R00226, EC 2.2.1.6). Catalysed by acetolactate synthase I/III small subunit: PPA1373.
(2) (S)-2-Acetolactate <=> 3-Hydroxy-3-methyl-2-oxobutanoic acid (R05071, EC 1.1.1.86). Catalysed by ketol-acid reductoisomerase: PPA1372.
(3) 3-Hydroxy-3-methyl-2-oxobutanoic acid <=> (R)-2,3-Dihydroxy-3-methylbutanoate. (R)-2,3-Dihydroxy-3-methylbutanoate + NADP+ <=> 3-Hydroxy-3-methyl-2-oxobutanoic acid + NADPH + H+ (R04440, EC 1.1.1.86). Catalysed by ketol-acid reductoisomerase: PPA1372.
- Alternative to steps 2-3: (S)-2-Acetolactate => (R)-2,3-Dihydroxy-3-methylbutanoate. (R)-2,3-Dihydroxy-3-methylbutanoate + NADP+ <=> (S)-2-Acetolactate + NADPH + H+ (R04439, EC 1.1.1.86). Catalysed by ketol-acid reductoisomerase: PPA1372.
(4) (R)-2,3-Dihydroxy-3-methylbutanoate => 3-Methyl-2-oxobutanoic acid. Reaction R04441. No gene is listed for this step.
(5) 3-Methyl-2-oxobutanoic acid => L-Valine. L-Valine + 2-Oxoglutarate <=> 3-Methyl-2-oxobutanoic acid + L-Glutamate (R01214, EC 2.6.1.42). Catalysed by branched-chain amino acid aminotransferase: PPA1368.
(6) New starting compound: 2-Oxobutanoate => (S)-2-Aceto-2-hydroxybutanoate. Pyruvate + 2-Oxobutanoate <=> (S)-2-Aceto-2-hydroxybutanoate + CO2 (R08648, EC 2.2.1.6). Catalysed by acetolactate synthase I/III small subunit: PPA1373.
(7) (S)-2-Aceto-2-hydroxybutanoate <=> (R)-3-Hydroxy-3-methyl-2-oxopentanoate (R05069, EC 1.1.1.86). Catalysed by ketol-acid reductoisomerase: PPA1372.
(8) (R)-3-Hydroxy-3-methyl-2-oxopentanoate <=> (R)-2,3-Dihydroxy-3-methylpentanoate. (R)-2,3-Dihydroxy-3-methylpentanoate + NADP+ <=> (R)-3-Hydroxy-3-methyl-2-oxopentanoate + NADPH + H+ (R05068, EC 1.1.1.86). Catalysed by ketol-acid reductoisomerase: PPA1372.
(9) (R)-2,3-Dihydroxy-3-methylpentanoate => (S)-3-Methyl-2-oxopentanoic acid. Reaction R05070. No gene is listed for this step.
(10) (S)-3-Methyl-2-oxopentanoic acid => L-Isoleucine. L-Isoleucine + 2-Oxoglutarate <=> (S)-3-Methyl-2-oxopentanoic acid + L-Glutamate (R02199, EC 2.6.1.42). Catalysed by branched-chain amino acid aminotransferase: PPA1368.

Reaction sequence 2 (genes listed for only part of it)
(1) 3-Methyl-2-oxobutanoic acid + Acetyl-CoA => alpha-Isopropylmalate. alpha-Isopropylmalate + CoA <=> Acetyl-CoA + 3-Methyl-2-oxobutanoic acid + H2O (R01213, EC 2.3.3.13). Catalysed by 2-isopropylmalate synthase: PPA0941.
(2) alpha-Isopropylmalate <=> (2R,3S)-3-Isopropylmalate. alpha-Isopropylmalate <=> 2-Isopropylmaleate + H2O (R03968, EC 4.2.1.33). Catalysed by 3-isopropylmalate/(R)-2-methylmalate dehydratase large subunit: PPA1362; 3-isopropylmalate/(R)-2-methylmalate dehydratase small subunit: PPA1361. Then: (2R,3S)-3-Isopropylmalate <=> 2-Isopropylmaleate + H2O (R04001, EC 4.2.1.33). Catalysed by 3-isopropylmalate/(R)-2-methylmalate dehydratase large subunit: PPA1362; 3-isopropylmalate/(R)-2-methylmalate dehydratase small subunit: PPA1361.
(3) (2R,3S)-3-Isopropylmalate => 4-Methyl-2-oxopentanoate. Reaction R04426 then R01652. No gene is listed for this step.

Further reactions
- (R)-2-Methylmalate => 2-Methylmaleate. (R)-2-Methylmalate <=> 2-Methylmaleate + H2O (R03896, EC 4.2.1.35). Catalysed by 3-isopropylmalate/(R)-2-methylmalate dehydratase large subunit: PPA1362; 3-isopropylmalate/(R)-2-methylmalate dehydratase small subunit: PPA1361.
- 2-Methylmaleate => D-erythro-3-Methylmalate. 2-Methylmaleate + H2O <=> D-erythro-3-Methylmalate (R03898, EC 4.2.1.35). Catalysed by 3-isopropylmalate/(R)-2-methylmalate dehydratase large subunit: PPA1362; 3-isopropylmalate/(R)-2-methylmalate dehydratase small subunit: PPA1361.
- L-Leucine <=> 4-Methyl-2-oxopentanoate. L-Leucine + 2-Oxoglutarate <=> 4-Methyl-2-oxopentanoate + L-Glutamate (R01090, EC 2.6.1.42). Catalysed by branched-chain amino acid aminotransferase: PPA1368.

Compounds on the reference map, across all species
Pyruvate; Acetyl-CoA; 2-Oxobutanoate; L-Leucine; 3-Methyl-2-oxobutanoic acid; L-Valine; L-Threonine; 4-Methyl-2-oxopentanoate; L-Isoleucine; (S)-3-Methyl-2-oxopentanoic acid; 2-Methylmaleate; alpha-Isopropylmalate; (R)-2-Methylmalate; 2-Isopropylmaleate; 3-Hydroxy-3-methyl-2-oxobutanoic acid; (2S)-2-Isopropyl-3-oxosuccinate; (R)-2,3-Dihydroxy-3-methylbutanoate; (2R,3S)-3-Isopropylmalate; (S)-2-Aceto-2-hydroxybutanoate; (R)-2,3-Dihydroxy-3-methylpentanoate; (S)-2-Acetolactate; D-erythro-3-Methylmalate; (R)-3-Hydroxy-3-methyl-2-oxopentanoate

The pathway described above: Valine, leucine and isoleucine biosynthesis - Cutibacterium acnes KPA171202
KEGG pathway pac00290
Class: Metabolism > Amino acid metabolism

Related pathways
- Glycine, serine and threonine metabolism; Valine, leucine and isoleucine degradation; Pyruvate metabolism
